One subsystem of kegg_model (ArnaudBelcour/kegg2bipartitegraph), a genome-scale metabolic model of an organism or community that the file does not name: 10 reactions and 7 genes.

1. S-adenosyl-L-methionine:pretetramid C-methyltransferase
   S-Adenosyl-L-methionine + Pretetramid → S-Adenosyl-L-homocysteine + 6-Methylpretetramide  (cytosol)
   Genes: K14251

2. 6-methylpretetramide,NADPH:oxygen oxidoreductase (4,12a-hydroxylating)
   6-Methylpretetramide + 2 NADPH + 2 H+ + 2 Oxygen → 4-Keto-anhydrotetracycline + 2 NADP+ + 2 H2O  (cytosol)
   Genes: K14252

3. R09197
   4-Keto-anhydrotetracycline → 4-Amino-anhydrotetracycline  (cytosol)
   Genes: K14254

4. S-adenosyl-L-methionine:4-amino-anhydrotetracycline N-methyltransferase
   4-Amino-anhydrotetracycline + 2 S-Adenosyl-L-methionine → Anhydrotetracycline + 2 S-Adenosyl-L-homocysteine  (cytosol)
   Genes: K14255

5. anhydrotetracycline,NADPH:oxygen oxidoreductase (6-hydroxylating)
   Anhydrotetracycline + Oxygen + NADPH + H+ → 5a,11a-Dehydrotetracycline + NADP+ + H2O  (cytosol)
   Genes: K14256

6. 5a,11a-dehydrotetracycline,NADPH:oxygen oxidoreductase (5-hydroxylating)
   5a,11a-Dehydrotetracycline + NADPH + H+ + Oxygen → 5a,11a-Dehydrooxytetracycline + NADP+ + H2O  (cytosol)
   Genes: K14256

7. 6-methylpretetramide,NADPH:oxygen oxidoreductase (4-hydroxylating)
   6-Methylpretetramide + NADPH + Oxygen + H+ → 4-Hydroxy-6-methylpretetramide + NADP+ + H2O  (cytosol)
   Genes: K14253

8. 4-hydroxy-6-methylpretetramide,NADPH:oxygen oxidoreductase (12a-hydroxylating)
   4-Hydroxy-6-methylpretetramide + NADPH + Oxygen + H+ → 4-Keto-anhydrotetracycline + NADP+ + H2O  (cytosol)
   Genes: K14252

9. oxytetracycline:coenzyme-F420 oxidoreductase
   Oxytetracycline + Coenzyme F420 → 5a,11a-Dehydrooxytetracycline + Reduced coenzyme F420  (cytosol)
   Genes: K21301

10. tetracycline:coenzyme-F420 oxidoreductase
   Tetracycline + Coenzyme F420 → 5a,11a-Dehydrotetracycline + Reduced coenzyme F420  (cytosol)
   Genes: K21301

Genes: K14256, K14251, K21301, K14252, K14255, K14254, K14253

Subsystem: Tetracycline/oxytetracycline biosynthesis, pretetramide => tetracycline/oxytetracycline